One subsystem of Path2Models BMID000000141636, a genome-scale metabolic model of Streptococcus pneumoniae (strain CGSP14): 5 reactions and 5 genes.
The model assigns no subsystems; reactions are grouped by the KEGG pathway of their KEGG reaction, so a group may be only a fragment of its pathway. Arrows are two-way because the pipeline did not curate directions.

- H2O + (2E)-Octadecenoyl-[acp] ⇌ 3-Hydroxyoctadecanoyl-[acp] in the intracellular. R07764 (EC 4.2.1.134), encoded by SPCG_0422.
- H(+) + 3-Oxostearoyl-[acp] + NADPH ⇌ 3-Hydroxyoctadecanoyl-[acp] + NADP(+) in the intracellular. R07763 (EC 1.1.1.100), encoded by SPCG_0419 or SPCG_0742.
- H(+) + 3-oxooctadecanoyl-CoA(4-) + NADPH ⇌ 3-hydroxyoctadecanoyl-CoA(4-) + NADP(+) in the intracellular. R07759 (EC 1.1.1.-, 1.1.1.211, 1.1.1.330), encoded by SPCG_0419 or SPCG_0742.
- CO(2) + 3-Oxostearoyl-[acp] + holo-[acyl-carrier protein] ⇌ carboxyacetyl-[acyl-carrier protein] + palmitoyl-[acyl-carrier protein] in the intracellular. R07762 (EC 2.3.1.179, 2.3.1.199, 2.3.1.41), encoded by SPCG_0420.
- H(+) + NADH(2-) + (2E)-Octadecenoyl-[acp] ⇌ Octadecanoyl-[acyl-carrier protein] + NAD(+) in the intracellular. R07765 (EC 1.3.1.93), encoded by SPCG_0417.

Genes: SPCG_0422, SPCG_0420, SPCG_0419, SPCG_0742, SPCG_0417

Subsystem: Biosynthesis of unsaturated fatty acids